CMP phosphorylation in an organism or community that the file does not name
Subsystem of filtered-Reactions.tbl (DriesClose/Validation-PaRMMoSaHN), a genome-scale metabolic model of an organism or community that the file does not name. It holds 12 reactions and 1 gene.

1. ATP:2'-deoxy-5-hydroxymethylcytidine-5'-diphosphate phosphotransferase (rxn00107_c0), EC 2.7.4.6
   ATP + 2'-Deoxy-5-hydroxymethylcytidine-5'-diphosphate <=> ADP + 2'-Deoxy-5-hydroxymethylcytidine-5'-triphosphate  (cytosol)
   Genes: KMAKEL_14685

2. ATP:UDP phosphotransferase (rxn00117_c0), EC 2.7.4.6
   ATP + UDP <=> ADP + UTP  (cytosol)
   Genes: KMAKEL_14685

3. ATP:GDP phosphotransferase (rxn00237_c0), EC 2.7.4.6
   ATP + GDP <=> ADP + GTP  (cytosol)
   Genes: KMAKEL_14685

4. ATP:nucleoside-diphosphate phosphotransferase (rxn00238_c0), EC 2.7.4.6
   ATP + NDP <=> ADP + NTP  (cytosol)
   Genes: KMAKEL_14685

5. ATP:CDP phosphotransferase (rxn00409_c0), EC 2.7.4.6
   ATP + CDP <=> ADP + CTP  (cytosol)
   Genes: KMAKEL_14685

6. ATP:IDP phosphotransferase (rxn00515_c0), EC 2.7.4.6
   ATP + IDP <=> ADP + ITP  (cytosol)
   Genes: KMAKEL_14685

7. ATP:dADP phosphotransferase (rxn00839_c0), EC 2.7.4.6
   ATP + dADP <=> ADP + dATP  (cytosol)
   Genes: KMAKEL_14685

8. ATP:dGDP phosphotransferase (rxn01353_c0), EC 2.7.4.6
   ATP + dGDP <=> ADP + dGTP  (cytosol)
   Genes: KMAKEL_14685

9. ATP:dTDP phosphotransferase (rxn01512_c0), EC 2.7.4.6
   ATP + dTDP <=> ADP + TTP  (cytosol)
   Genes: KMAKEL_14685

10. ATP:dCDP phosphotransferase (rxn01673_c0), EC 2.7.4.6
   ATP + dCDP <=> ADP + dCTP  (cytosol)
   Genes: KMAKEL_14685

11. ATP:dUDP phosphotransferase (rxn01678_c0), EC 2.7.4.6
   ATP + dUDP <=> ADP + dUTP  (cytosol)
   Genes: KMAKEL_14685

12. ATP:dIDP phosphotransferase (rxn02517_c0), EC 2.7.4.6
   ATP + dIDP <=> ADP + dITP  (cytosol)
   Genes: KMAKEL_14685